One subsystem of Published model iYL1228, a genome-scale metabolic model of Klebsiella pneumoniae subsp. pneumoniae MGH 78578: 9 reactions and 11 genes.
The model file names no subsystems; reactions are grouped by the subsystem or pathway that their identifiers have in BiGG, VMH, KEGG or MetaCyc, so a group may be only a fragment of its pathway.

1. alanine racemase, EC 5.1.1.1
   L-Alanine <-> D-Alanine  (cytoplasm)
   Genes: KPN_04440 or KPN_02308

2. D-Amino acid dehydrogenase, EC 1.4.99.1
   D-Alanine + FAD + H2O -> FADH2 + Ammonium + Pyruvate  (cytoplasm)
   Genes: KPN_02309

3. L-alanine transaminase, EC 2.6.1.2
   2-Oxoglutarate + L-Alanine <-> L-Glutamate + Pyruvate  (cytoplasm)

4. aspartate transaminase, EC 2.6.1.1
   2-Oxoglutarate + L-Aspartate <-> L-Glutamate + Oxaloacetate  (cytoplasm)
   Genes: KPN_00645 or KPN_00955

5. L-asparaginase, EC 3.5.1.1, 3.5.1.38, 3.5.5.4
   L-Asparagine + H2O -> L-Aspartate + Ammonium  (periplasm)
   Genes: KPN_01165

6. L-asparaginase, EC 3.5.1.1, 3.5.1.38, 3.5.5.4
   L-Asparagine + H2O -> L-Aspartate + Ammonium  (cytoplasm)
   Genes: KPN_01203 or KPN_00861

7. asparagine synthase (glutamine-hydrolysing), EC 6.3.5.4
   L-Aspartate + ATP + L-Glutamine + H2O -> AMP + L-Asparagine + L-Glutamate + H+ + Diphosphate  (cytoplasm)
   Genes: KPN_00695

8. asparagine synthetase, EC 6.3.1.1, 6.3.5.4
   L-Aspartate + ATP + Ammonium -> AMP + L-Asparagine + H+ + Diphosphate  (cytoplasm)
   Genes: KPN_04149

9. L-aspartase, EC 4.3.1.1
   L-Aspartate -> Fumarate + Ammonium  (cytoplasm)
   Genes: KPN_04529

Subsystem: Alanine and Aspartate Metabolism